Valine, leucine, and isoleucine metabolism in Enterococcus faecium EnGen0375
Subsystem of AGORA2 Enterococcus faecium EnGen0375, a genome-scale metabolic model of Enterococcus faecium EnGen0375, version 2.01. It holds 9 reactions and 6 genes.

1. acetolactate synthase (ACLS), EC 2.2.1.6
   H+ + 2 Pyruvate => (S)-2-Acetolactate + CO2  (cytosol)
   Genes: WP_002289620.1
   MetaNetX MNXR68259

2. pyruvatethiamin diphosphate acetaldehydetransferase (ACLS_a), EC 2.2.1.6
   H+ + Pyruvate + Thiamine diphosphate => CO2 + Hydroxy ethyl Thiamin diphosphate  (cytosol)
   Genes: I575_RS08955 or (I575_RS11890 and I575_RS11895) or WP_002289620.1
   MetaNetX MNXR73600

3. Isoleucine Transaminase (ILETA), EC 2.6.1.42
   2-Oxoglutarate + L-isoleucine <=> 3-methyl-2-oxopentanoate + L-glutamate  (cytosol)
   Genes: 1138937.4.1608_18.peg
   Rhea 24804; KEGG R02199; MetaNetX MNXR96228

4. 2-oxoisovalerate dehydrogenase (acylating; 3-methyl-2-oxopentanoate) (OIVD3), EC 1.2.1.25
   3-methyl-2-oxopentanoate + CoA + NAD+ => 2-methylbutanoyl-CoA(4-) + CO2 + NADH  (cytosol)
   MetaNetX MNXR79602

5. Leucine Transaminase (LEUTA), EC 2.6.1.42, 2.6.1.6, 2.6.1.67
   2-Oxoglutarate + L-leucine <=> 4-methyl-2-oxopentanoate + L-glutamate  (cytosol)
   Genes: 1138937.4.1608_18.peg
   Rhea 18324; KEGG R01090; MetaNetX MNXR96229

6. 2-oxoisovalerate dehydrogenase (acylating; 4-methyl-2-oxopentaoate) (OIVD1r), EC 1.2.1.25
   4-methyl-2-oxopentanoate + CoA + NAD+ <=> CO2 + Isovaleryl-CoA + NADH  (cytosol)
   MetaNetX MNXR3955

7. Valine Transaminase (VALTA), EC 2.6.1.42, 2.6.1.6
   2-Oxoglutarate + L-valine <=> 3-methyl-2-oxobutanoate + L-glutamate  (cytosol)
   Genes: 1138937.4.1608_18.peg
   KEGG R01214; MetaNetX MNXR96230

8. Lipoamide synthase (LPAMS), EC 1.2.4.1
   S-Acetyldihydrolipoamide + Thiamine diphosphate => Hydroxy ethyl Thiamin diphosphate + lipoamide  (cytosol)
   Genes: I575_RS11890 and I575_RS11895
   MetaNetX MNXR79609

9. L-Valine carboxy-lyase (VALCL)
   H+ + L-valine <=> CO2 + Isobutylamine  (cytosol)
   Genes: E6A31_RS02680

Genes: WP_002289620.1, I575_RS08955, I575_RS11890, I575_RS11895, 1138937.4.1608_18.peg, E6A31_RS02680